AGORA2 Escherichia coli KTE202: Glutamate metabolism
Organism: Escherichia coli KTE202
13 reactions and 25 genes.

1. D-Glutamate hydro-lyase (cyclizing) (GLUHL)
   D-Glutamate <=> 5-Oxo-D-proline + H2O  (cytosol)
   Genes: A15E_RS07460

2. glutamate racemase (GLUR), EC 5.1.1.3
   D-Glutamate <=> L-glutamate  (cytosol)
   Genes: 1181748.3.4959.peg

3. 4-aminobutyrate transaminase (ABTAr), EC 2.6.1.19
   4-Aminobutanoate + 2-Oxoglutarate <=> L-glutamate + Succinic semialdehyde  (cytosol)
   Genes: A15E_RS07325 or A15E_RS14055

4. L-Alanine Transaminase (ALATA_L), EC 2.6.1.2
   2-Oxoglutarate + L-alanine <=> L-glutamate + Pyruvate  (cytosol)
   Genes: 1181748.3.3133.peg

5. ATP:L-glutamate 1-phosphotransferase (G1PT)
   ATP + L-glutamate + H+ <=> ADP + L-Glutamyl 1-phosphate  (cytosol)
   Genes: WP_000111269.1 or A15E_RS05960

6. Glutamine Synthetase (GLNS), EC 6.3.1.2
   ATP + L-glutamate + Ammonium => ADP + L-glutamine + H+ + phosphate  (cytosol)
   Genes: 1181748.3.4858_18.peg

7. glutaminase (GLUN), EC 1.4.1.13, 1.4.7.1, 3.5.1.2, 3.5.1.38, 4.3.3.6, 6.3.4.2, 6.3.5.2, 6.3.5.4, 6.3.5.5
   L-glutamine + H2O => L-glutamate + Ammonium  (cytosol)
   Genes: 1181748.3.1085.peg or 1181748.3.2294.peg

8. Glutamate Decarboxylase (GLUDC), EC 4.1.1.15
   L-glutamate + H+ => 4-Aminobutanoate + CO2  (cytosol)
   Genes: (A15E_RS13065 or A15E_RS02490 or WP_000358718.1) or (WP_000978644.1 or WP_001295380.1)

9. glutamate dehydrogenase (NADP) (GLUDy), EC 1.4.1.4
   L-glutamate + H2O + NADP+ <=> 2-Oxoglutarate + H+ + NADPH + Ammonium  (cytosol)
   Genes: 1181748.3.2555_8.peg

10. L-Glutamate:NADP+ oxidoreductase (transaminating) (GLUOX), EC 1.4.1.13
   2 L-glutamate + NADP+ <=> 2-Oxoglutarate + L-glutamine + H+ + NADPH  (cytosol)
   Genes: A15E_RS03990 and (A15E_RS03985 or A15E_RS07400)

11. glutamate synthase (NADH2) (GLUSx), EC 1.4.1.13
   2-Oxoglutarate + L-glutamine + H+ + NADH => 2 L-glutamate + NAD+  (cytosol)
   Genes: 1181748.3.3287_2.peg or 1181748.3.3438_2.peg or 1181748.3.3701_2.peg or 1181748.3.4186_1.peg or 1181748.3.4187_2.peg

12. 1-pyrroline-5-carboxylate dehydrogenase (P5CD), EC 1.5.1.12
   1-Pyrroline-5-carboxylate + 2 H2O + NAD+ => L-glutamate + H+ + NADH  (cytosol)
   Genes: A15E_RS15765

13. 1-pyrroline-5-carboxylate dehydrogenase (PUTA3), EC 1.5.1.12
   L-Glutamate 5-semialdehyde + H2O + NAD+ => L-glutamate + 2 H+ + NADH  (cytosol)
   Genes: A15E_RS15765

Genes: A15E_RS07325, A15E_RS14055, 1181748.3.3133.peg, WP_000111269.1, A15E_RS05960, 1181748.3.4858_18.peg, A15E_RS13065, A15E_RS02490, WP_000358718.1, WP_000978644.1, WP_001295380.1, 1181748.3.2555_8.peg, A15E_RS07460, 1181748.3.1085.peg, 1181748.3.2294.peg, A15E_RS03990, A15E_RS03985, A15E_RS07400, 1181748.3.4959.peg, 1181748.3.3287_2.peg, 1181748.3.3438_2.peg, 1181748.3.3701_2.peg, 1181748.3.4186_1.peg, 1181748.3.4187_2.peg, A15E_RS15765